Fructose and mannose metabolism in [Ruminococcus] sp. CAG:17 / Blautia sp. 2789STDY5608880 (metagenomic species pangenome msp_0065)
Subsystem of Gut microbiome atlas model msp_0065, a genome-scale metabolic model of [Ruminococcus] sp. CAG:17 / Blautia sp. 2789STDY5608880 (metagenomic species pangenome msp_0065). It holds 20 reactions.
The model file names no subsystems; reactions are grouped by the subsystem or pathway that their identifiers have in BiGG, VMH, KEGG or MetaCyc, so a group may be only a fragment of its pathway.

1. alpha-D-Glucose:NADP+ 1-oxidoreductase, EC 1.1.1.21
   NADPH + D-Glucose + H+ -> NADP + Sorbitol  (cytosol)

2. D-Glucitol:NAD+ 2-oxidoreductase, EC 1.1.1.14, 1.1.1.15
   NAD + Sorbitol <-> NADH + H+ + D-Fructose  (cytosol)

3. Protein-N(pai)-phosphohistidine:sugar N(pai)-phosphotransferase, EC 2.7.1.69
   H+ + D-Fructose + Protein N-pros-phosphohistidine -> D-fructose-1-phosphate + Protein histidine  (cytosol)

4. ATP:D-fructose-1-phosphate 6-phosphotransferase, EC 2.7.1.56
   ATP + D-fructose-1-phosphate -> ADP + D-fructose-1,6-bisphosphate  (cytosol)

5. D-Fructose 1-phosphate D-glyceraldehyde-3-phosphate-lyase, EC 4.1.2.13
   D-fructose-1-phosphate -> Glycerone-phosphate + D-Glyceraldehyde  (cytosol)

6. L-Fuculose-1-phosphate lactaldehyde-lyase, EC 4.1.2.17
   L-Fuculose1-phosphate <-> Glycerone-phosphate + L-Lactaldehyde  (cytosol)

7. L-Rhamnulose-1-phosphate lactaldehyde-lyase, EC 4.1.2.19
   L-Rhamnulose 1-phosphate <-> Glycerone-phosphate + L-Lactaldehyde  (cytosol)

8. L-Rhamnose ketol-isomerase, EC 5.3.1.14
   L-Rhamnose <-> L-Rhamnulose  (cytosol)

9. ATP:L-rhamnulose 1-phosphotransferase, EC 2.7.1.5
   ATP + L-Rhamnulose <-> ADP + L-Rhamnulose 1-phosphate  (cytosol)

10. ATP:6-deoxy-L-galactose 1-phosphotransferase, EC 2.7.1.52
   ATP + L-Fucose <-> ADP + L-Fucose 1-phosphate  (cytosol)

11. GTP:L-fucose-1-phosphate guanylyltransferase, EC 2.7.7.30
   GTP + L-Fucose 1-phosphate <-> PPi + GDP-L-fucose  (cytosol)

12. L-Fucose ketol-isomerase, EC 5.3.1.25
   L-Fucose <-> L-Fuculose  (cytosol)

13. Protein-N(pai)-phosphohistidine:sugar N(pai)-phosphotransferase, EC 2.7.1.69
   H+ + D-Mannose + Protein N-pros-phosphohistidine -> D-mannose-6-phosphate + Protein histidine  (cytosol)

14. D-Mannose 6-phosphate 1,6-phosphomutase, EC 5.4.2.8
   D-mannose-6-phosphate <-> D-Mannose1-phosphate  (cytosol)

15. GTP:alpha-D-mannose-1-phosphate guanylyltransferase, EC 2.7.7.13
   GTP + D-Mannose1-phosphate <-> PPi + GDP-mannose  (cytosol)

16. GDP-D-mannose:NAD+ 6-oxidoreductase, EC 1.1.1.132
   H2O + 2 NAD + GDP-mannose -> 2 NADH + 3 H+ + GDP-D-mannuronate  (cytosol)

17. Protein-N(pai)-phosphohistidine:sugar N(pai)-phosphotransferase, EC 2.7.1.69
   H+ + L-Sorbose + Protein N-pros-phosphohistidine -> L-Sorbose 1P + Protein histidine  (cytosol)

18. GDP-6-deoxy-D-mannose:NAD+ 4-oxidoreductase, EC 1.1.1.187, 1.1.1.281
   NADH + H+ + GDP-4-dehydro-D-rhamnose -> NAD + GDP-D-rhamnose  (cytosol)

19. GDP-6-deoxy-D-mannose:NADP+ 4-oxidoreductase, EC 1.1.1.187, 1.1.1.281
   NADP + GDP-D-rhamnose <-> NADPH + H+ + GDP-4-dehydro-D-rhamnose  (cytosol)

20. GDP-L-fucose:NADP+ 4-oxidoreductase (3,5-epimerizing), EC 1.1.1.271
   NADPH + H+ + GDP-4-dehydro-D-rhamnose -> NADP + GDP-L-fucose  (cytosol)